One subsystem of AGORA2 Enterococcus faecium TX0133B, a genome-scale metabolic model of Enterococcus faecium TX0133B, version 2.01: 8 reactions and 14 genes.

1. alpha-L-fucoside fucohydrolase
   alpha-L-Fucoside + H2O <-> L-fucose + alcohol  (cytosol)
   Genes: HMPREF9526_RS04415 or E6A31_RS10690 [WP_002287289.1] or HMPREF9526_RS04390 or arfA [WP_002287297.1]

2. CMP-N-acetylneuraminate:alpha-N-acetylneuraminyl-2,3-beta-D-galactoside alpha-2,8-N-acetylneuraminyltransferase
   CMP-N-acetyl-beta-neuraminate(2-) + alpha-N-acetylneuraminosyl-(2->3)-beta-D-galactosyl-(1->4)-beta-D-glucosylceramide(1-) <-> CMP + GD3 + H+  (cytosol)
   Genes: HMPREF9526_RS06910

3. CMP-N-acetylneuraminate:alpha-N-acetylneuraminyl-2,3-beta-D-galactoside alpha-2,8-N-acetylneuraminyltransferase
   alpha-N-Acetylneuraminyl-2,3-beta-D-galactosyl-R + CMP-N-acetyl-beta-neuraminate(2-) <-> alpha-N-Acetylneuraminyl-2,8-alpha-N-acetylneuraminyl-2,3-beta-D- galactosyl-R + CMP + H+  (cytosol)
   Genes: HMPREF9526_RS06910

4. Acylneuraminyl hydrolase
   N-acetylneuraminate + GT1b <-> GQ1 + H2O  (cytosol)
   Genes: HMPREF9526_RS00375 or HMPREF9526_RS08200 or HMPREF9526_RS05290 or HMPREF9526_RS11100 or WP_002287583.1 or HMPREF9526_RS11910

5. Acylneuraminyl hydrolase
   N-acetylneuraminate + D-galactosyl-N-acylsphingosine + H+ <-> N-Acetylneuraminyl-Galactosylceramide + H2O  (cytosol)
   Genes: HMPREF9526_RS05290 or HMPREF9526_RS08200 or WP_002287583.1 or HMPREF9526_RS11910 or HMPREF9526_RS11100 or HMPREF9526_RS00375

6. D-Fuconate hydro-lyase
   D-Fuconate <-> 2-Dehydro-3-deoxy-D-fuconate + H2O  (cytosol)
   Genes: E6A31_RS00875 [WP_002289747.1]

7. D-Galactosyl-N-acetyl-D-galactosaminyl-(N-acetylneuraminyl)-D- galactosyl-D-glucosylceramide galactohydrolase
   ganglioside GM1 + H2O <-> N-Acetyl-D-galactosaminyl-1,4-beta-N-acetylneuraminyl-2,3-alpha-D- galactosyl-1,4-beta-D-glucosylceramide + D-Galactose  (cytosol)
   Genes: E6A31_RS07475 [WP_002289516.1]

8. Galactosylglycerol galactohydrolase
   Galactosylglycerol + H2O <-> D-Galactose + Glycerol  (cytosol)
   Genes: WP_002296814.1

Genes: HMPREF9526_RS04415, E6A31_RS10690, HMPREF9526_RS04390, arfA, HMPREF9526_RS06910, HMPREF9526_RS00375, HMPREF9526_RS08200, HMPREF9526_RS05290, HMPREF9526_RS11100, WP_002287583.1, HMPREF9526_RS11910, E6A31_RS00875, E6A31_RS07475, WP_002296814.1

Subsystem: N-glycan degradation